Alanine and aspartate metabolism in Yersinia enterocolitica subsp palearctica Y11
Subsystem of AGORA2 Yersinia enterocolitica subsp palearctica Y11, a genome-scale metabolic model of Yersinia enterocolitica subsp palearctica Y11, version 2.01. It holds 14 reactions and 24 genes.

- L-alanine + glyoxylate => Glycine + Pyruvate in the cytosol. Alanine glyoxylate aminotransferase (irreversible) (EC 2.6.1.44), encoded by Y11_RS10165 and Y11_RS10165.
- L-alanine <=> D-alanine in the cytosol. Alanine Racemase (EC 5.1.1.1), encoded by 930944.6.1131.peg or 930944.6.2740.peg.
- 2 D-alanine + ATP => ADP + D-Alanyl-D-alanine + H+ + phosphate in the cytosol. D-alanine--D-alanine ligase (EC 6.3.2.4), no gene assigned.
- D-alanine + FAD + H2O => FADH2 + Ammonium + Pyruvate in the cytosol. D-Amino acid dehydrogenase (EC 1.4.99.1), encoded by Y11_RS05285 or Y11_RS05285 [WP_005162933.1].
- N-acetyl-L-aspartate(2-) + H2O => Acetate + L-aspartate in the cytosol. N-Acetyl-L-Aspartate Amidohydrolase (EC 3.5.1.15), encoded by pncA [Y11_RS05200].
- L-aspartate + ATP + L-citrulline => AMP + N(omega)-(L-Arginino)succinate + H+ + Diphosphate in the cytosol. Argininosuccinate Synthase (EC 6.3.4.5), encoded by 930944.6.1548_23.peg.
- N(omega)-(L-Arginino)succinate <=> L-arginine + Fumarate in the cytosol. Argininosuccinate Lyase (EC 4.3.2.1), encoded by 930944.6.2793_26.peg or 930944.6.560_25.peg.
- L-aspartate + ATP + L-glutamine + H2O => AMP + L-asparagine + L-glutamate + H+ + Diphosphate in the cytosol. Asparagine Synthase (Glutamine-Hydrolysing) (EC 6.3.5.4), encoded by 930944.6.1893_11.peg.
- L-asparagine + H+ + Hydroxylamine <=> L-Aspartylhydroxamate + Ammonium in the cytosol. L-Asparagine:hydroxylamine gamma-aspartyltransferase, encoded by Y11_RS08755 [WP_005165473.1].
- L-asparagine + H2O => L-aspartate + Ammonium in the cytosol. L-Asparagine Amidohydrolase / Cyanoamino Acid Metabolism / Nitrogen Metabolism Ec:3.5.1.1 Ec:3.5.1.38, encoded by 930944.6.1113_16.peg or 930944.6.414_15.peg or 930944.6.415_15.peg.
- L-aspartate + ATP + Ammonium => AMP + L-asparagine + H+ + Diphosphate in the cytosol. asparagine synthetase (EC 6.3.1.1), encoded by 930944.6.2947.peg.
- L-aspartate => Fumarate + Ammonium in the cytosol. L-aspartase (EC 4.3.1.1), encoded by aspA [Y11_RS17030] or aspA [WP_005156499.1].
- 2-Oxoglutarate + L-aspartate <=> L-glutamate + Oxaloacetate in the cytosol. Aspartate Transaminase (EC 2.6.1.1), encoded by 930944.6.1218.peg or 930944.6.1538.peg or 930944.6.172.peg or 930944.6.2360.peg or 930944.6.3023.peg or 930944.6.3549.peg or 930944.6.4139.peg or 930944.6.442.peg.
- threo-3-Hydroxy-L-aspartate <=> Ammonium + Oxaloacetate in the cytosol. threo-3-hydroxy-L-aspartate ammonia-lyase, encoded by Y11_RS14885 [WP_005157403.1] or Y11_RS14885.